Ubiquinone and other terpenoid-quinone biosynthesis in Clostridium sp. CAG:217
Subsystem of 1262779.0 (lanl/friendlyNets), a genome-scale metabolic model of Clostridium sp. CAG:217. It holds 11 reactions and 3 genes.
The model file names no subsystems; reactions are grouped by the subsystem or pathway that their identifiers have in BiGG, VMH, KEGG or MetaCyc, so a group may be only a fragment of its pathway.

- 2-Oxoglutarate + L-Tyrosine <-> L-Glutamate + p-hydroxyphenylpyruvate in the cytosol. L-Tyrosine:2-oxoglutarate aminotransferase (EC 2.6.1.1, 2.6.1.5, 2.6.1.57), encoded by CDB52423.1 or CDB52143.1 or CDB51697.1.
- Chorismate -> 4-Hydroxybenzoate + Pyruvate in the cytosol. chorismate pyruvate-lyase (4-hydroxybenzoate-forming) (EC 4.1.3.40), no gene assigned.
- 4-Hydroxybenzoate + Farnesylfarnesylgeraniol -> 3-Octaprenyl-4-hydroxybenzoate + PPi + H+ in the cytosol. all-trans-octaprenyl-diphosphate:4-hydroxybenzoate 3-octaprenyltransferase (EC 2.5.1.-, 2.5.1.39), no gene assigned.
- Chorismate -> Isochorismate in the cytosol. Chorismate hydroxymutase (EC 5.4.4.2, 5.4.99.6), no gene assigned.
- Isochorismate + 2-Oxoglutarate + H+ -> CO2 + 2-Succinyl-5-enolpyruvyl-6-hydroxy-3-cyclohexene-1-carboxylate in the cytosol. 2-succinyl-5-enolpyruvyl-6-hydroxy-3-cyclohexene-1-carboxylate synthase (EC 2.2.1.9), no gene assigned.
- 2-Succinyl-5-enolpyruvyl-6-hydroxy-3-cyclohexene-1-carboxylate -> SHCHC + Pyruvate in the cytosol. 2-succinyl-6-hydroxy-2,4-cyclohexadiene-1-carboxylate synthase (EC 4.2.99.20), no gene assigned.
- SHCHC -> H2O + Succinylbenzoate in the cytosol. (1R,6R)-6-hydroxy-2-succinylcyclohexa-2,4-diene-1-carboxylate hydrolyase (2-succinylbenzoate-forming) (EC 4.2.1.113), no gene assigned.
- Succinylbenzoate + ATP + CoA -> PPi + AMP + H+ + Succinylbenzoyl-CoA in the cytosol. O-Succinylbenzoate:CoA ligase (AMP-forming) (EC 6.2.1.26), no gene assigned.
- 2-Octaprenyl-6-methoxyphenol + NADPH + O2 -> H2O + NADP + H+ + 2-Octaprenyl-6-methoxy-1,4-benzoquinone in the cytosol. rxn03396 (EC 1.14.13.-), no gene assigned.
- 2-Octaprenyl-6-methoxy-1,4-benzoquinone + S-Adenosyl-L-methionine -> 2-Octaprenyl-3-methyl-6-methoxy-1,4-benzoquinone + S-Adenosyl-homocysteine + H+ in the cytosol. rxn03397_c0 (EC 2.1.1.201), no gene assigned.
- NADPH + O2 + H+ + 2-Octaprenyl-3-methyl-6-methoxy-1,4-benzoquinone -> 2-Octaprenyl-3-methyl-5-hydroxy-6-methoxy-1,4-benzoquinone + H2O + NADP in the cytosol. 2-Octaprenyl-3-methyl-6-methoxy-1,4-benzoquinone ,NADPH2:oxygen oxidoreductase (EC 1.14.13.-), no gene assigned.